Metabolic pathways - Bacteroidales bacterium CF (part 3 of 5)
KEGG pathway bacc01100
Organism: Bacteroidales bacterium CF (Prokaryotes > Bacteria > Bacteroidota > unclassified Bacteroidales)
Genes are placed on KEGG's reference pathway by orthology. The organism may not use every step.

## Shikimate pathway, phosphoenolpyruvate + erythrose-4P => chorismate (module M00022, partly present)
Step 1: Phosphoenolpyruvate + D-Erythrose 4-phosphate <=> 2-Dehydro-3-deoxy-D-arabino-heptonate 7-phosphate. Reaction R01826. No gene is listed for this step.
Step 2: 2-Dehydro-3-deoxy-D-arabino-heptonate 7-phosphate <=> 3-Dehydroquinate. 2-Dehydro-3-deoxy-D-arabino-heptonate 7-phosphate <=> 3-Dehydroquinate + Orthophosphate (R03083, EC 4.2.3.4). Catalysed by 3-dehydroquinate synthase: aroB (BRDCF_p2022).
Step 3: 3-Dehydroquinate <=> 3-Dehydroshikimate. 3-Dehydroquinate <=> 3-Dehydroshikimate + H2O (R03084, EC 4.2.1.10). Catalysed by 3-dehydroquinate dehydratase I: aroD (BRDCF_p652).
Step 4: 3-Dehydroshikimate <=> Shikimate. Reaction R02413. No gene is listed for this step.
Step 5: Shikimate <=> Shikimate 3-phosphate. ATP + Shikimate <=> ADP + Shikimate 3-phosphate (R02412, EC 2.7.1.71). Catalysed by shikimate kinase: aroK (BRDCF_p1522).
Step 6: Shikimate 3-phosphate <=> 5-O-(1-Carboxyvinyl)-3-phosphoshikimate. Phosphoenolpyruvate + Shikimate 3-phosphate <=> Orthophosphate + 5-O-(1-Carboxyvinyl)-3-phosphoshikimate (R03460, EC 2.5.1.19). Catalysed by 3-phosphoshikimate 1-carboxyvinyltransferase: aroA (BRDCF_p2023).
Step 7: 5-O-(1-Carboxyvinyl)-3-phosphoshikimate <=> Chorismate. 5-O-(1-Carboxyvinyl)-3-phosphoshikimate <=> Chorismate + Orthophosphate (R01714, EC 4.2.3.5). Catalysed by chorismate synthase: aroC (BRDCF_p2024).

## Guanine ribonucleotide biosynthesis, IMP => GDP,GTP (module M00050, partly present)
Step 1: IMP <=> Xanthosine 5'-phosphate. IMP + NAD+ + H2O <=> Xanthosine 5'-phosphate + NADH + H+ (R01130, EC 1.1.1.205). Catalysed by IMP dehydrogenase: guaB (BRDCF_p673).
Step 2: Xanthosine 5'-phosphate <=> GMP. ATP + Xanthosine 5'-phosphate + Ammonia <=> AMP + Diphosphate + GMP (R01230, EC 6.3.5.2). Catalysed by GMP synthase (glutamine-hydrolysing): guaA (BRDCF_p848). Alternatively: ATP + Xanthosine 5'-phosphate + L-Glutamine + H2O <=> AMP + Diphosphate + GMP + L-Glutamate (R01231, EC 6.3.5.2). Catalysed by GMP synthase (glutamine-hydrolysing): guaA.
Step 3: GMP <=> GDP. ATP + GMP <=> ADP + GDP (R00332, EC 2.7.4.8). Catalysed by guanylate kinase: gmk (BRDCF_p807).
Step 4: GDP <=> GTP. Reaction R00330. No gene is listed for this step.

## Pantothenate biosynthesis, valine/L-aspartate => pantothenate (module M00119, partly present)
Step 1: L-Valine <=> 3-Methyl-2-oxobutanoic acid. Reaction R01214 (ilvE), as in step 5 of module M00019.
Step 2: 3-Methyl-2-oxobutanoic acid <=> 2-Dehydropantoate. 5,10-Methylenetetrahydrofolate + 3-Methyl-2-oxobutanoic acid + H2O <=> Tetrahydrofolate + 2-Dehydropantoate (R01226, EC 2.1.2.11). Catalysed by 3-methyl-2-oxobutanoate hydroxymethyltransferase: panB (BRDCF_p804).
Step 3: 2-Dehydropantoate <=> (R)-Pantoate. Reaction R02472. No gene is listed for this step.
Step 4: New starting compound: L-Aspartate <=> beta-Alanine. L-Aspartate <=> beta-Alanine + CO2 (R00489, EC 4.1.1.11). Catalysed by aspartate 1-decarboxylase: panD (BRDCF_p196).
Step 5: (R)-Pantoate + beta-Alanine <=> Pantothenate. ATP + (R)-Pantoate + beta-Alanine <=> AMP + Diphosphate + Pantothenate (R02473, EC 6.3.2.1). Catalysed by pantoate--beta-alanine ligase: panC (BRDCF_p197).

## Pyridoxal phosphate biosynthesis, erythrose-4P => pyridoxal-P (module M00124, partly present)
Step 1: D-Erythrose 4-phosphate <=> 4-Phospho-D-erythronate. Reaction R01825. No gene is listed for this step.
Step 2: 4-Phospho-D-erythronate <=> 2-Oxo-3-hydroxy-4-phosphobutanoate. 4-Phospho-D-erythronate + NAD+ <=> 2-Oxo-3-hydroxy-4-phosphobutanoate + NADH + H+ (R04210, EC 1.1.1.290). Catalysed by erythronate-4-phosphate dehydrogenase: pdxB (BRDCF_p1202).
Step 3: 2-Oxo-3-hydroxy-4-phosphobutanoate <=> O-Phospho-4-hydroxy-L-threonine. O-Phospho-4-hydroxy-L-threonine + 2-Oxoglutarate <=> 2-Oxo-3-hydroxy-4-phosphobutanoate + L-Glutamate (R05085, EC 2.6.1.52). Catalysed by phosphoserine aminotransferase: serC (BRDCF_p462).
Step 4: O-Phospho-4-hydroxy-L-threonine <=> 2-Amino-3-oxo-4-phosphonooxybutyrate. Reaction R05681. No gene is listed for this step.
Step 5: 2-Amino-3-oxo-4-phosphonooxybutyrate <=> 3-Amino-2-oxopropyl phosphate. Reaction R07406. No gene is listed for this step.
Step 6: 3-Amino-2-oxopropyl phosphate <=> Pyridoxine phosphate. 3-Amino-2-oxopropyl phosphate + 1-Deoxy-D-xylulose 5-phosphate <=> Pyridoxine phosphate + Orthophosphate + 2 H2O (R05838, EC 2.6.99.2). Catalysed by pyridoxine 5-phosphate synthase: pdxJ (BRDCF_p1560).
Step 7: Pyridoxine phosphate <=> Pyridoxal phosphate. Pyridoxine phosphate + Oxygen <=> Hydrogen peroxide + Pyridoxal phosphate (R00278, EC 1.4.3.5). Catalysed by pyridoxamine 5'-phosphate oxidase: pdxH (BRDCF_p1856).

## Pyrimidine deoxyribonucleotide biosynthesis, UDP => dTTP (module M00938, partly present)
Step 1: UDP <=> dUDP. dUDP + Thioredoxin disulfide + H2O <=> Thioredoxin + UDP (R02018, EC 1.17.4.1). Catalysed by ribonucleoside-diphosphate reductase alpha chain: nrdZ (BRDCF_p2199).
Step 2: dUDP <=> dUTP. Reaction R02331. No gene is listed for this step.
Step 3: dUTP <=> dUMP. dUTP + H2O <=> dUMP + Diphosphate (R02100, EC 3.6.1.23). Catalysed by dUTP diphosphatase: dut (BRDCF_p211).
Step 4: dUMP <=> dTMP. dUMP + 5,10-Methylenetetrahydrofolate <=> Dihydrofolate + dTMP (R02101, EC 2.1.1.45). Catalysed by thymidylate synthase: thyA (BRDCF_p45).
Step 5: dTMP <=> dTDP. ATP + dTMP <=> ADP + dTDP (R02094, EC 2.7.4.9). Catalysed by dTMP kinase: tmk (BRDCF_p723).
Step 6: dTDP <=> dTTP. Reaction R02093. No gene is listed for this step.

## Phenylalanine biosynthesis, chorismate => phenylpyruvate => phenylalanine (module M00024, partly present)
Step 1: Chorismate <=> Prephenate (R01715, EC 5.4.99.5). Catalysed by chorismate mutase: aroF (BRDCF_p311), BRDCF_p653.
Step 2: Prephenate <=> Phenylpyruvate. Prephenate <=> Phenylpyruvate + H2O + CO2 (R01373, EC 4.2.1.51). Catalysed by prephenate dehydratase: pheA (BRDCF_p656).
Step 3: Phenylpyruvate <=> L-Phenylalanine. L-Phenylalanine + 2-Oxoglutarate <=> Phenylpyruvate + L-Glutamate (R00694, EC 2.6.1.1, 2.6.1.9). Catalysed by aspartate aminotransferase: yugH (BRDCF_p1326); histidinol-phosphate aminotransferase: hisC.

## Tyrosine biosynthesis, chorismate => HPP => tyrosine (module M00025, partly present)
Step 1: Chorismate <=> Prephenate. Reaction R01715 (aroF, BRDCF_p653), as in step 1 of module M00024.
Step 2: Prephenate <=> 3-(4-Hydroxyphenyl)pyruvate. Prephenate + NAD+ <=> 3-(4-Hydroxyphenyl)pyruvate + CO2 + NADH + H+ (R01728, EC 1.3.1.12). Catalysed by prephenate dehydrogenase: tyrA (BRDCF_p654).
Step 3: 3-(4-Hydroxyphenyl)pyruvate <=> L-Tyrosine. L-Tyrosine + 2-Oxoglutarate <=> 3-(4-Hydroxyphenyl)pyruvate + L-Glutamate (R00734, EC 2.6.1.1, 2.6.1.9). Catalysed by aspartate aminotransferase: yugH; histidinol-phosphate aminotransferase: hisC.

## C10-C20 isoprenoid biosynthesis, bacteria (module M00364, partly present)
Step 1: Dimethylallyl diphosphate + Isopentenyl diphosphate <=> Geranyl diphosphate. Dimethylallyl diphosphate + Isopentenyl diphosphate <=> Diphosphate + Geranyl diphosphate (R01658, EC 2.5.1.1). Catalysed by geranylgeranyl diphosphate synthase, type II: idsA (BRDCF_p2073).
Step 2: Geranyl diphosphate + Isopentenyl diphosphate <=> trans,trans-Farnesyl diphosphate. Geranyl diphosphate + Isopentenyl diphosphate <=> Diphosphate + trans,trans-Farnesyl diphosphate (R02003, EC 2.5.1.10). Catalysed by geranylgeranyl diphosphate synthase, type II: idsA.
Step 3: trans,trans-Farnesyl diphosphate + Isopentenyl diphosphate <=> Geranylgeranyl diphosphate. trans,trans-Farnesyl diphosphate + Isopentenyl diphosphate <=> Diphosphate + Geranylgeranyl diphosphate (R02061, EC 2.5.1.29). Catalysed by geranylgeranyl diphosphate synthase, type II: idsA.

## Adenine ribonucleotide biosynthesis, IMP => ADP,ATP (module M00049, partly present)
Step 1: IMP <=> N6-(1,2-Dicarboxyethyl)-AMP. GTP + IMP + L-Aspartate <=> GDP + Orthophosphate + N6-(1,2-Dicarboxyethyl)-AMP (R01135, EC 6.3.4.4). Catalysed by adenylosuccinate synthase: purA (BRDCF_p1529).
Step 2: N6-(1,2-Dicarboxyethyl)-AMP <=> AMP. N6-(1,2-Dicarboxyethyl)-AMP <=> Fumarate + AMP (R01083, EC 4.3.2.2). Catalysed by adenylosuccinate lyase: purB.
Step 3: AMP <=> ADP. ATP + AMP <=> 2 ADP (R00127, EC 2.7.4.3). Catalysed by adenylate kinase: adk (BRDCF_p557).
Step 4: ADP <=> ATP. Reaction R00331. No gene is listed for this step.

## Pyrimidine ribonucleotide biosynthesis, UMP => UDP/UTP,CDP/CTP (module M00052, partly present)
Step 1: UMP <=> UDP. ATP + UMP <=> ADP + UDP (R00158, EC 2.7.4.22). Catalysed by uridylate kinase: pyrH (BRDCF_p111).
Step 2: UDP <=> UTP. Reaction R00156. No gene is listed for this step.
Step 3: UTP <=> CTP. ATP + UTP + Ammonia <=> ADP + Orthophosphate + CTP (R00571, EC 6.3.4.2). Catalysed by CTP synthase: pyrG (BRDCF_p759). Alternatively: ATP + UTP + L-Glutamine + H2O <=> ADP + Orthophosphate + CTP + L-Glutamate (R00573, EC 6.3.4.2). Catalysed by CTP synthase: pyrG.
Step 4: CTP <=> CDP. Reaction R00570. No gene is listed for this step.

## C1-unit interconversion, prokaryotes (module M00140, partly present)
Step 1: Tetrahydrofolate <=> 5,10-Methylenetetrahydrofolate. 5,10-Methylenetetrahydrofolate + Glycine + H2O <=> Tetrahydrofolate + L-Serine (R00945, EC 2.1.2.1). Catalysed by glycine hydroxymethyltransferase: glyA (BRDCF_p326).
Step 2: 5,10-Methylenetetrahydrofolate <=> 5,10-Methenyltetrahydrofolate. 5,10-Methylenetetrahydrofolate + NADP+ <=> 5,10-Methenyltetrahydrofolate + NADPH (R01220, EC 1.5.1.5). Catalysed by methylenetetrahydrofolate dehydrogenase (NADP+) / methenyltetrahydrofolate cyclohydrolase: folD (BRDCF_p1193).
Step 3: 5,10-Methenyltetrahydrofolate <=> 10-Formyltetrahydrofolate. 5,10-Methenyltetrahydrofolate + H2O <=> 10-Formyltetrahydrofolate + H+ (R01655, EC 3.5.4.9). Catalysed by methylenetetrahydrofolate dehydrogenase (NADP+) / methenyltetrahydrofolate cyclohydrolase: folD.
Step 4: 10-Formyltetrahydrofolate <=> Tetrahydrofolate. Reaction R00943. No gene is listed for this step.

## Biotin biosynthesis, pimeloyl-ACP/CoA => biotin (module M00123, partly present)
Step 1: Pimeloyl-[acyl-carrier protein] <=> 8-Amino-7-oxononanoate. Pimeloyl-[acyl-carrier protein] + L-Alanine <=> 8-Amino-7-oxononanoate + Acyl-carrier protein + CO2 (R10124, EC 2.3.1.47). Catalysed by 8-amino-7-oxononanoate synthase: bioF (BRDCF_p1152).
Step 2: New starting compound: Pimeloyl-CoA <=> 8-Amino-7-oxononanoate. Pimeloyl-CoA + L-Alanine <=> 8-Amino-7-oxononanoate + CoA + CO2 (R03210, EC 2.3.1.47). Catalysed by 8-amino-7-oxononanoate synthase: bioF.
Step 3: 8-Amino-7-oxononanoate <=> 7,8-Diaminononanoate. Reaction R03231. No gene is listed for this step.
Step 4: 7,8-Diaminononanoate <=> Dethiobiotin. Reaction R03182. No gene is listed for this step.
Step 5: Dethiobiotin <=> Biotin. Dethiobiotin + Sulfur donor + 2 S-Adenosyl-L-methionine + 2 e- + 2 H+ <=> Biotin + 2 L-Methionine + 2 5'-Deoxyadenosine (R01078, EC 2.8.1.6). Catalysed by biotin synthase: bioB (BRDCF_p1848).

## Isoleucine biosynthesis, pyruvate => 2-oxobutanoate (module M00535, partly present)
Step 1: Pyruvate <=> (R)-2-Methylmalate. Reaction R07399. No gene is listed for this step.
Step 2: (R)-2-Methylmalate <=> 2-Methylmaleate. (R)-2-Methylmalate <=> 2-Methylmaleate + H2O (R03896, EC 4.2.1.35). Catalysed by 3-isopropylmalate/(R)-2-methylmalate dehydratase large subunit: leuC; 3-isopropylmalate/(R)-2-methylmalate dehydratase small subunit: leuD.
Step 3: 2-Methylmaleate <=> D-erythro-3-Methylmalate. 2-Methylmaleate + H2O <=> D-erythro-3-Methylmalate (R03898, EC 4.2.1.35). Catalysed by 3-isopropylmalate/(R)-2-methylmalate dehydratase large subunit: leuC; 3-isopropylmalate/(R)-2-methylmalate dehydratase small subunit: leuD.
Step 4: D-erythro-3-Methylmalate <=> 2-Oxobutanoate. 2-Oxobutanoate + CO2 + NADH + H+ <=> D-erythro-3-Methylmalate + NAD+ (R00994, EC 1.1.1.85). Catalysed by 3-isopropylmalate dehydrogenase: leuB.

## Fatty acid biosynthesis, initiation (module M00082, partly present)
Step 1: Acetyl-CoA <=> Malonyl-CoA. Reaction R00742. No gene is listed for this step.
Step 2: Malonyl-CoA <=> Malonyl-[acyl-carrier protein]. Malonyl-CoA + Acyl-carrier protein <=> CoA + Malonyl-[acyl-carrier protein] (R01626, EC 2.3.1.39). Catalysed by [acyl-carrier-protein] S-malonyltransferase: fabD (BRDCF_p350).
Step 3: From the substrate of step 1: Acetyl-CoA <=> Acetyl-[acyl-carrier protein]. Reaction R01624. No gene is listed for this step.
Step 4: Acetyl-[acyl-carrier protein] + Malonyl-[acyl-carrier protein] <=> Acetoacetyl-[acp]. Reaction R04355 (fabB, BRDCF_p1789, fabF), as in step 1 of module M00083.
- Alternative to steps 3-4: Acetyl-CoA + Malonyl-[acyl-carrier protein] <=> Acetoacetyl-[acp]. Acetyl-CoA + Malonyl-[acyl-carrier protein] <=> Acetoacetyl-[acp] + CoA + CO2 (R10707, EC 2.3.1.180). Catalysed by 3-oxoacyl-[acyl-carrier-protein] synthase III: fabH (BRDCF_p117), BRDCF_p1237, BRDCF_p853.

## Glycogen biosynthesis, glucose-1P => glycogen/starch (module M00854, partly present)
Step 1: D-Glucose 1-phosphate <=> UDP-glucose. Reaction R00289. No gene is listed for this step.
Step 2: UDP-glucose <=> Amylose. UDP-glucose + Amylose <=> UDP + Amylose (R00292, EC 2.4.1.11). Catalysed by glycogen phosphorylase/synthase: glgP (BRDCF_p583).
Step 3: From the substrate of step 1: D-Glucose 1-phosphate <=> ADP-glucose. Reaction R00948. No gene is listed for this step.
Step 4: ADP-glucose <=> Amylose. ADP-glucose + Amylose <=> ADP + Amylose (R02421, EC 2.4.1.21). Catalysed by starch synthase: glgA (BRDCF_p1787).
Step 5: Amylose <=> Starch (R02110, EC 2.4.1.18). Catalysed by 1,4-alpha-glucan branching enzyme: glgB (BRDCF_p579).

## Guanine ribonucleotide degradation, GMP => Urate (module M00959, partly present)
Step 1: GMP <=> Guanosine. GMP + H2O <=> Guanosine + Orthophosphate (R01227, EC 3.1.3.5). Catalysed by 5'-nucleotidase: BRDCF_p539; 5'/3'-nucleotidase: surE (BRDCF_p906).
Step 2: Guanosine <=> Guanine. Guanosine + Orthophosphate <=> Guanine + alpha-D-Ribose 1-phosphate (R02147, EC 2.4.2.1). Catalysed by purine-nucleoside phosphorylase: punA (BRDCF_p1001).
Step 3: Guanine <=> Xanthine. Guanine + H2O <=> Xanthine + Ammonia (R01676, EC 3.5.4.3). Catalysed by guanine deaminase: guaD (BRDCF_p597).
Step 4: Xanthine <=> Urate. Reaction R02103 or R02107. No gene is listed for this step.

## Serine biosynthesis, glycerate-3P => serine (module M00020, partly present)
Step 1: 3-Phospho-D-glycerate <=> 3-Phosphonooxypyruvate. 3-Phospho-D-glycerate + NAD+ <=> 3-Phosphonooxypyruvate + NADH + H+ (R01513, EC 1.1.1.95). Catalysed by D-3-phosphoglycerate dehydrogenase / 2-oxoglutarate reductase: serA (BRDCF_p461).
Step 2: 3-Phosphonooxypyruvate <=> O-Phospho-L-serine. O-Phospho-L-serine + 2-Oxoglutarate <=> 3-Phosphonooxypyruvate + L-Glutamate (R04173, EC 2.6.1.52). Catalysed by phosphoserine aminotransferase: serC.
Step 3: O-Phospho-L-serine <=> L-Serine. Reaction R00582. No gene is listed for this step.

## Polyamine biosynthesis, arginine => agmatine => putrescine => spermidine (module M00133, partly present)
Step 1: L-Arginine <=> Agmatine. L-Arginine <=> Agmatine + CO2 (R00566, EC 4.1.1.19). Catalysed by arginine decarboxylase: speA (BRDCF_p1023).
Step 2: Agmatine <=> Putrescine. Agmatine + H2O <=> Putrescine + Urea (R01157, EC 3.5.3.11). Catalysed by agmatinase: BRDCF_p472.
Step 3: New starting compound: S-Adenosyl-L-methionine <=> S-Adenosylmethioninamine. Reaction R00178. No gene is listed for this step.
Step 4: S-Adenosylmethioninamine + Putrescine <=> Spermidine. Reaction R01920. No gene is listed for this step.

## Propanoyl-CoA metabolism, propanoyl-CoA => succinyl-CoA (module M00741, partly present)
Step 1: Propanoyl-CoA <=> (S)-Methylmalonyl-CoA. Reaction R01859. No gene is listed for this step.
Step 2: (S)-Methylmalonyl-CoA <=> (R)-Methylmalonyl-CoA. (R)-Methylmalonyl-CoA <=> (S)-Methylmalonyl-CoA (R02765, EC 5.1.99.1). Catalysed by methylmalonyl-CoA/ethylmalonyl-CoA epimerase: BRDCF_p1207.
Step 3: (R)-Methylmalonyl-CoA <=> Succinyl-CoA (R00833, EC 5.4.99.2). Catalysed by methylmalonyl-CoA mutase: mutA (BRDCF_p1593), mutB (BRDCF_p1594).

## Galactose degradation, Leloir pathway, galactose => alpha-D-glucose-1P (module M00632, partly present)
Step 1: D-Galactose <=> alpha-D-Galactose. Reaction R10619. No gene is listed for this step.
Step 2: alpha-D-Galactose <=> alpha-D-Galactose 1-phosphate. ATP + alpha-D-Galactose <=> ADP + alpha-D-Galactose 1-phosphate (R01092, EC 2.7.1.6). Catalysed by galactokinase: galK (BRDCF_p246).
Step 3: alpha-D-Galactose 1-phosphate + UDP-glucose <=> UDP-alpha-D-galactose + D-Glucose 1-phosphate. Reaction R00955. No gene is listed for this step.
Step 4: UDP-alpha-D-galactose <=> UDP-glucose. UDP-glucose <=> UDP-alpha-D-galactose (R00291, EC 5.1.3.2). Catalysed by UDP-glucose 4-epimerase: galE (BRDCF_p498).

## Ceramide biosynthesis (module M00094, partly present)
Step 1: Palmitoyl-CoA + L-Serine <=> 3-Dehydrosphinganine. Palmitoyl-CoA + L-Serine <=> 3-Dehydrosphinganine + CoA + CO2 (R01281, EC 2.3.1.50). Catalysed by serine palmitoyltransferase: bioF.
Step 2: 3-Dehydrosphinganine <=> Sphinganine. Sphinganine + NADP+ <=> 3-Dehydrosphinganine + NADPH + H+ (R02978, EC 1.1.1.102). Catalysed by 3-dehydrosphinganine reductase: vdlC (BRDCF_p1151).
Step 3: Sphinganine <=> Dihydroceramide. Reaction R06517. No gene is listed for this step.
Step 4: Dihydroceramide <=> N-Acylsphingosine. Reaction R06519. No gene is listed for this step.

## Glycogen degradation, glycogen => glucose-6P (module M00855, partly present)
Step 1: Starch <=> D-Glucose 1-phosphate. Starch + Orthophosphate <=> Amylose + D-Glucose 1-phosphate (R02111, EC 2.4.1.1). Catalysed by glycogen phosphorylase/synthase: glgP.
Step 2: D-Glucose 1-phosphate <=> D-Glucose 6-phosphate (R08639, EC 5.4.2.2). Catalysed by phosphoglucomutase: pgcA (BRDCF_p1169).

## Further reactions
- Hexanoyl-CoA <=> trans-Hex-2-enoyl-CoA. Hexanoyl-CoA + FAD <=> trans-Hex-2-enoyl-CoA + FADH2 (R04751, EC 1.3.8.1). Catalysed by butyryl-CoA dehydrogenase: bcd (BRDCF_p446).
- 3-Oxohexanoyl-CoA <=> Butanoyl-CoA + Acetyl-CoA. Acetyl-CoA + Butanoyl-CoA <=> CoA + 3-Oxohexanoyl-CoA (R01177, EC 2.3.1.9). Catalysed by acetyl-CoA C-acetyltransferase: atoB (BRDCF_p1065).
- Butanoyl-CoA <=> Crotonoyl-CoA. Butanoyl-CoA + FAD <=> FADH2 + Crotonoyl-CoA (R01175, EC 1.3.8.1). Catalysed by butyryl-CoA dehydrogenase: bcd.
- Crotonoyl-CoA <=> (S)-3-Hydroxybutanoyl-CoA. (S)-3-Hydroxybutanoyl-CoA <=> Crotonoyl-CoA + H2O (R03026, EC 4.2.1.150). Catalysed by short-chain-enoyl-CoA hydratase: crt (BRDCF_p1103).
- Acetoacetyl-CoA <=> Acetyl-CoA. 2 Acetyl-CoA <=> CoA + Acetoacetyl-CoA (R00238, EC 2.3.1.9). Catalysed by acetyl-CoA C-acetyltransferase: atoB.
- 3-Oxopropanoate <=> 3-Hydroxypropanoate. 3-Hydroxypropanoate + NADP+ <=> 3-Oxopropanoate + NADPH + H+ (R09289, EC 1.1.1.-). Catalysed by 3-hydroxy acid dehydrogenase / malonic semialdehyde reductase: ydfG (BRDCF_p1086).
- (2S)-Ethylmalonyl-CoA <=> (2R)-Ethylmalonyl-CoA (R09979, EC 5.1.99.1). Catalysed by methylmalonyl-CoA/ethylmalonyl-CoA epimerase: BRDCF_p1207.
- 2-Oxoglutarate <=> L-Glutamate. L-Glutamate + NADP+ + H2O <=> 2-Oxoglutarate + Ammonia + NADPH + H+ (R00248, EC 1.4.1.13, 1.4.1.4). Catalysed by glutamate dehydrogenase (NADP+): gdhB (BRDCF_p1549); glutamate synthase (NADPH) small chain: BRDCF_p752.
- D-Erythrose 4-phosphate + Glycerone phosphate <=> Sedoheptulose 1,7-bisphosphate. Sedoheptulose 1,7-bisphosphate <=> Glycerone phosphate + D-Erythrose 4-phosphate (R01829, EC 4.1.2.13). Catalysed by fructose-bisphosphate aldolase, class II: fba.
- L-Methionine <=> S-Adenosyl-L-methionine. Orthophosphate + Diphosphate + S-Adenosyl-L-methionine <=> ATP + L-Methionine + H2O (R00177, EC 2.5.1.6). Catalysed by S-adenosylmethionine synthetase: metK (BRDCF_p2068).
- trans-Anhydromevalonate 5-phosphate <=> Isopentenyl phosphate. trans-Anhydromevalonate 5-phosphate <=> Isopentenyl phosphate + CO2 (R12895, EC 4.1.1.126). Catalysed by flavin prenyltransferase: ubiX (BRDCF_p1456).
- (1R,6R)-6-Hydroxy-2-succinylcyclohexa-2,4-diene-1-carboxylate <=> 2-Succinylbenzoate. 2-Succinylbenzoate + H2O <=> (1R,6R)-6-Hydroxy-2-succinylcyclohexa-2,4-diene-1-carboxylate (R04031, EC 4.2.1.113). Catalysed by o-succinylbenzoate synthase: menC (BRDCF_p874).
- L-Lysine <=> D-Lysine (R00460, EC 5.1.1.10). Catalysed by amino-acid racemase: BRDCF_p670.
- L-2-Aminoadipate <=> 2-Oxoadipate. L-2-Aminoadipate + 2-Oxoglutarate <=> 2-Oxoadipate + L-Glutamate (R01939, EC 2.6.1.39). Catalysed by 2-aminoadipate transaminase: ydcR (BRDCF_p1363).
- D-Glycerate <=> 2-Phospho-D-glycerate. D-Glycerate + ATP <=> 2-Phospho-D-glycerate + ADP (R08572, EC 2.7.1.165). Catalysed by glycerate 2-kinase: BRDCF_p64.
- L-Glutamate <=> L-Glutamyl-tRNA(Glu). tRNA(Glu) + L-Glutamate + ATP <=> L-Glutamyl-tRNA(Glu) + Diphosphate + AMP (R05578, EC 6.1.1.17). Catalysed by glutamyl-tRNA synthetase: gltX (BRDCF_p691).
- Hydroxymethylbilane <=> Uroporphyrinogen III. Hydroxymethylbilane <=> Uroporphyrinogen III + H2O (R03165, EC 4.2.1.75). Catalysed by uroporphyrinogen-III synthase: BRDCF_p2172.
- 2-Phosphoglycolate <=> Glycolate. 2-Phosphoglycolate + H2O <=> Glycolate + Orthophosphate (R01334, EC 3.1.3.18). Catalysed by phosphoglycolate phosphatase: gph (BRDCF_p252).
- Glyoxylate + L-Glutamate <=> 2-Oxoglutarate + Glycine. Glycine + 2-Oxoglutarate <=> Glyoxylate + L-Glutamate (R00372, EC 2.6.1.-). Catalysed by 2-aminoadipate transaminase: ydcR.
- Glyoxylate <=> Glycine. L-Alanine + Glyoxylate <=> Pyruvate + Glycine (R00369, EC 2.6.1.-). Catalysed by 2-aminoadipate transaminase: ydcR.
- Uridine <=> alpha-D-Ribose 1-phosphate. Uridine + Orthophosphate <=> Uracil + alpha-D-Ribose 1-phosphate (R01876, EC 2.4.2.3). Catalysed by uridine phosphorylase: udp (BRDCF_p787).
- D-Ribulose 1-phosphate <=> Glycerone phosphate. D-Ribulose 1-phosphate <=> Glycerone phosphate + Glycolaldehyde (R12696, EC 4.1.2.17). Catalysed by L-fuculose-phosphate aldolase: fucA (BRDCF_p1002).
- Riboflavin <=> FMN. ATP + Riboflavin <=> ADP + FMN (R00549, EC 2.7.1.26). Catalysed by riboflavin kinase / FMN adenylyltransferase: ribC (BRDCF_p584).
- FMN <=> FAD. ATP + FMN <=> Diphosphate + FAD (R00161, EC 2.7.7.2). Catalysed by riboflavin kinase / FMN adenylyltransferase: ribC.
- L-Tyrosine <=> Iminoglycine. L-Tyrosine + S-Adenosyl-L-methionine + Reduced acceptor <=> Iminoglycine + 4-Cresol + 5'-Deoxyadenosine + L-Methionine + Acceptor (R10246, EC 4.1.99.19). Catalysed by 2-iminoacetate synthase: thiH (BRDCF_p1047).
- Thiamin monophosphate <=> Thiamin diphosphate. ATP + Thiamin monophosphate <=> ADP + Thiamin diphosphate (R00617, EC 2.7.4.16). Catalysed by thiamine-monophosphate kinase: thiL (BRDCF_p2205).
- Demethylmenaquinol <=> Menaquinol. Demethylmenaquinol + S-Adenosyl-L-methionine <=> Menaquinol + S-Adenosyl-L-homocysteine (R09736, EC 2.1.1.163). Catalysed by demethylmenaquinone methyltransferase / 2-methoxy-6-polyprenyl-1,4-benzoquinol methylase: ubiE (BRDCF_p835).
- 4-Hydroxybenzoate + all-trans-Polyprenyl diphosphate <=> 4-Hydroxy-3-polyprenylbenzoate. all-trans-Polyprenyl diphosphate + 4-Hydroxybenzoate <=> 4-Hydroxy-3-polyprenylbenzoate + Diphosphate (R05000, EC 2.5.1.39). Catalysed by 4-hydroxybenzoate polyprenyltransferase: ubiA (BRDCF_p777).
- 4-Hydroxy-3-polyprenylbenzoate <=> 2-Polyprenylphenol. 2-Polyprenylphenol + CO2 <=> 4-Hydroxy-3-polyprenylbenzoate (R04985, EC 4.1.1.98). Catalysed by 4-hydroxy-3-polyprenylbenzoate decarboxylase: BRDCF_p900; flavin prenyltransferase: ubiX.
- 2-Methoxy-6-all-trans-polyprenyl-1,4-benzoquinol <=> 5-Methoxy-2-methyl-3-(all-trans-polyprenyl)benzene-1,4-diol. S-Adenosyl-L-methionine + 2-Methoxy-6-all-trans-polyprenyl-1,4-benzoquinol <=> S-Adenosyl-L-homocysteine + 5-Methoxy-2-methyl-3-(all-trans-polyprenyl)benzene-1,4-diol (R09737, EC 2.1.1.201). Catalysed by demethylmenaquinone methyltransferase / 2-methoxy-6-polyprenyl-1,4-benzoquinol methylase: ubiE.
- Xylitol <=> D-Xylulose. Xylitol + NAD+ <=> D-Xylulose + NADH + H+ (R01896, EC 1.1.1.14). Catalysed by L-iditol 2-dehydrogenase: yjmD (BRDCF_p2238).
- N-Succinyl-2-L-amino-6-oxoheptanedioate <=> N-Succinyl-LL-2,6-diaminoheptanedioate. N-Succinyl-LL-2,6-diaminoheptanedioate + 2-Oxoglutarate <=> N-Succinyl-2-L-amino-6-oxoheptanedioate + L-Glutamate (R04475, EC 2.6.1.17). Catalysed by acetylornithine/N-succinyldiaminopimelate aminotransferase: argD.
- Cob(II)yrinate a,c diamide <=> Adenosyl cobyrinate a,c diamide. 2 ATP + 2 Cob(II)yrinate a,c diamide + [Reduced NADPH---hemoprotein reductase] <=> 2 Triphosphate + 2 Adenosyl cobyrinate a,c diamide + [Oxidized NADPH---hemoprotein reductase] (R12184, EC 2.5.1.17). Catalysed by cob(I)alamin adenosyltransferase: yvqK (BRDCF_p517).
- N1-(5-Phospho-alpha-D-ribosyl)-5,6-dimethylbenzimidazole <=> alpha-Ribazole. N1-(5-Phospho-alpha-D-ribosyl)-5,6-dimethylbenzimidazole + H2O <=> alpha-Ribazole + Orthophosphate (R04594, EC 3.1.3.73). Catalysed by alpha-ribazole phosphatase: cobC (BRDCF_p2284).
- Adenosine-GDP-cobinamide + alpha-Ribazole <=> Cobamide coenzyme. Cobamide coenzyme + GMP <=> Adenosine-GDP-cobinamide + alpha-Ribazole (R05223, EC 2.7.8.26). Catalysed by adenosylcobinamide-GDP ribazoletransferase: cobS (BRDCF_p2283).
- (GlcA)2 (GlcN)1 (GlcNAc)1 (LIdoA)1 (S)4 <=> (GlcA)2 (GlcN)1 (GlcNAc)1 (LIdoA)1 (S)3. G13034 + H2O <=> G13035 + Sulfate (R07812, EC 3.1.6.13). Catalysed by iduronate 2-sulfatase: betC (BRDCF_p1883).
- (GlcA)2 (GlcNAc)2 (S)2 <=> (GlcA)2 (GlcNAc)1 (S)2. G13038 + H2O <=> G13039 + N-Acetyl-D-glucosamine (R07816, EC 3.2.1.50). Catalysed by alpha-N-acetylglucosaminidase: BRDCF_p1034, BRDCF_p245.
- Phenylacetic acid <=> Phenylacetyl-CoA. ATP + Phenylacetic acid + CoA <=> AMP + Diphosphate + Phenylacetyl-CoA (R02539, EC 6.2.1.30). Catalysed by phenylacetate-CoA ligase: paaK (BRDCF_p1240).
- (3S)-3-Hydroxyadipyl-CoA <=> 3-Oxoadipyl-CoA. (3S)-3-Hydroxyadipyl-CoA + NAD+ <=> 3-Oxoadipyl-CoA + NADH + H+ (R06941, EC 1.1.1.157). Catalysed by 3-hydroxybutyryl-CoA dehydrogenase: hbd (BRDCF_p1104).
- ADP <=> dADP. dADP + Thioredoxin disulfide + H2O <=> Thioredoxin + ADP (R02017, EC 1.17.4.1). Catalysed by ribonucleoside-diphosphate reductase alpha chain: nrdZ.
- GDP <=> dGDP. dGDP + Thioredoxin disulfide + H2O <=> GDP + Thioredoxin (R02019, EC 1.17.4.1). Catalysed by ribonucleoside-diphosphate reductase alpha chain: nrdZ.
- CDP <=> dCDP. dCDP + Thioredoxin disulfide + H2O <=> Thioredoxin + CDP (R02024, EC 1.17.4.1). Catalysed by ribonucleoside-diphosphate reductase alpha chain: nrdZ.
- L-Leucine <=> 4-Methyl-2-oxopentanoate. L-Leucine + 2-Oxoglutarate <=> 4-Methyl-2-oxopentanoate + L-Glutamate (R01090, EC 2.6.1.42). Catalysed by branched-chain amino acid aminotransferase: ilvE.
- Oxaloacetate <=> L-Aspartate. L-Aspartate + 2-Oxoglutarate <=> Oxaloacetate + L-Glutamate (R00355, EC 2.6.1.1). Catalysed by aspartate aminotransferase: yugH.
- Coenzyme M 7-mercaptoheptanoylthreonine-phosphate heterodisulfide <=> Coenzyme B + Coenzyme M. Coenzyme B + Coenzyme M + 2 Oxidized ferredoxin <=> Coenzyme M 7-mercaptoheptanoylthreonine-phosphate heterodisulfide + 2 Reduced ferredoxin + 2 H+ (R11931, EC 1.8.7.3). Catalysed by heterodisulfide reductase subunit A2: BRDCF_p1060, hdrA (BRDCF_p823); heterodisulfide reductase subunit B2: hdrB (BRDCF_p1059), BRDCF_p1818; heterodisulfide reductase subunit C2: BRDCF_p1058, hdrC (BRDCF_p1819).
- Coenzyme M 7-mercaptoheptanoylthreonine-phosphate heterodisulfide <=> Coenzyme B + Coenzyme M. Coenzyme B + Coenzyme M + 2 Coenzyme F420 + 2 Reduced ferredoxin + 2 H+ <=> Coenzyme M 7-mercaptoheptanoylthreonine-phosphate heterodisulfide + 2 Reduced coenzyme F420 + 2 Oxidized ferredoxin (R11928, EC 1.8.98.4). Catalysed by heterodisulfide reductase subunit A2: BRDCF_p1060, hdrA; heterodisulfide reductase subunit B2: hdrB, BRDCF_p1818; heterodisulfide reductase subunit C2: BRDCF_p1058, hdrC.
- Coenzyme M 7-mercaptoheptanoylthreonine-phosphate heterodisulfide <=> Coenzyme B + Coenzyme M. Coenzyme B + Coenzyme M + 2 Reduced ferredoxin + 2 H+ <=> Coenzyme M 7-mercaptoheptanoylthreonine-phosphate heterodisulfide + 2 Oxidized ferredoxin + 2 Hydrogen (R11943, EC 1.8.98.5). Catalysed by heterodisulfide reductase subunit A2: BRDCF_p1060, hdrA; heterodisulfide reductase subunit B2: hdrB, BRDCF_p1818; heterodisulfide reductase subunit C2: BRDCF_p1058, hdrC; F420-non-reducing hydrogenase iron-sulfur subunit: BRDCF_p825.
- Coenzyme M 7-mercaptoheptanoylthreonine-phosphate heterodisulfide <=> Coenzyme B + Coenzyme M. Coenzyme B + Coenzyme M + 2 Reduced ferredoxin + 2 CO2 + 2 H+ <=> Coenzyme M 7-mercaptoheptanoylthreonine-phosphate heterodisulfide + 2 Oxidized ferredoxin + 2 Formate (R11944, EC 1.8.98.6). Catalysed by heterodisulfide reductase subunit A2: BRDCF_p1060, hdrA; heterodisulfide reductase subunit B2: hdrB, BRDCF_p1818; heterodisulfide reductase subunit C2: BRDCF_p1058, hdrC; F420-non-reducing hydrogenase iron-sulfur subunit: BRDCF_p825.
- Anthraniloyl-CoA <=> 2-Methylquinolin-4-ol. Anthraniloyl-CoA + 2 Malonyl-CoA <=> 2-Methylquinolin-4-ol + 3 CO2 + 3 CoA (R12049, EC 2.3.1.-). Catalysed by acyl carrier protein: BRDCF_p1232, BRDCF_p1256, acpP (BRDCF_p1790).
- Indoleglycerol phosphate <=> Indole. Indoleglycerol phosphate <=> Indole + D-Glyceraldehyde 3-phosphate (R02340, EC 4.2.1.20). Catalysed by tryptophan synthase beta chain: trpB2 (BRDCF_p1877).
- Acetate <=> Acetyl phosphate. ATP + Acetate <=> ADP + Acetyl phosphate (R00315, EC 2.7.2.1). Catalysed by acetate kinase: ackA (BRDCF_p951).
- 5,10-Methylenetetrahydrofolate <=> 5-Methyltetrahydrofolate. 5-Methyltetrahydrofolate + NAD+ <=> 5,10-Methylenetetrahydrofolate + NADH + H+ (R07168, EC 1.5.1.54). Catalysed by methylenetetrahydrofolate reductase (NADH): metF (BRDCF_p193).
- IMP <=> Inosine. IMP + H2O <=> Inosine + Orthophosphate (R01126, EC 3.1.3.5). Catalysed by 5'-nucleotidase: BRDCF_p539; 5'/3'-nucleotidase: surE.
- AMP <=> Adenosine. AMP + H2O <=> Adenosine + Orthophosphate (R00183, EC 3.1.3.5). Catalysed by 5'-nucleotidase: BRDCF_p539; 5'/3'-nucleotidase: surE.
- Inosine <=> Hypoxanthine. Inosine + Orthophosphate <=> Hypoxanthine + alpha-D-Ribose 1-phosphate (R01863, EC 2.4.2.1). Catalysed by purine-nucleoside phosphorylase: punA.
- Thiamin monophosphate <=> Thiamine. Thiamin monophosphate + H2O <=> Thiamine + Orthophosphate (R02135, EC 3.1.3.1, 3.1.3.100). Catalysed by alkaline phosphatase: phoA; ribosome biogenesis GTPase / thiamine phosphate phosphatase: rsgA (BRDCF_p2074), rsgA2 (BRDCF_p2279).
- Thiamine <=> Thiamin diphosphate. ATP + Thiamine <=> AMP + Thiamin diphosphate (R00619, EC 2.7.6.2). Catalysed by thiamine pyrophosphokinase: BRDCF_p1749.
- 2-trans,6-trans-Farnesal <=> Farnesoic acid. 2-trans,6-trans-Farnesal + NAD+ + H2O <=> Farnesoic acid + NADH + H+ (R08146, EC 1.2.1.3). Catalysed by aldehyde dehydrogenase (NAD+): ywdH (BRDCF_p1709).
- Uracil <=> 5,6-Dihydrouracil. 5,6-Dihydrouracil + NAD+ <=> Uracil + NADH + H+ (R00977, EC 1.3.1.1). Catalysed by dihydropyrimidine dehydrogenase (NAD+) subunit PreA: BRDCF_p2297.
- Thymine <=> (R)-5,6-Dihydrothymine. (R)-5,6-Dihydrothymine + NAD+ <=> Thymine + NADH + H+ (R11026, EC 1.3.1.1). Catalysed by dihydropyrimidine dehydrogenase (NAD+) subunit PreA: BRDCF_p2297.
- L-Threonine <=> 2-Oxobutanoate. L-Threonine <=> 2-Oxobutanoate + Ammonia (R00996, EC 4.3.1.19). Catalysed by threonine dehydratase: ilvA (BRDCF_p650).
- (Gal)1 (GlcNAc)2 (S)1 <=> (Gal)1 (GlcNAc)1 (S)1. G13074 + H2O <=> G01391 + N-Acetyl-D-glucosamine (R07809, EC 3.2.1.52). Catalysed by hexosaminidase: nahA (BRDCF_p12), BRDCF_p1441, BRDCF_p1855.
- (Gal)1 (GlcNAc)2 (S)2 <=> (Gal)1 (GlcNAc)1 (S)1. G13073 + H2O <=> G01391 + N-Acetyl-D-glucosamine 6-sulfate (R07810, EC 3.2.1.52). Catalysed by hexosaminidase: nahA, BRDCF_p1441, BRDCF_p1855.
- S-Ribosyl-L-homocysteine <=> L-Homocysteine. S-Ribosyl-L-homocysteine <=> (S)-4,5-Dihydroxypentane-2,3-dione + L-Homocysteine (R01291, EC 4.4.1.21). Catalysed by S-ribosylhomocysteine lyase: luxS (BRDCF_p191).
- 7,8-Dihydroneopterin 3'-triphosphate <=> 6-Pyruvoyltetrahydropterin. 7,8-Dihydroneopterin 3'-triphosphate <=> 6-Pyruvoyltetrahydropterin + Triphosphate (R04286, EC 4.2.3.12). Catalysed by 6-pyruvoyltetrahydropterin/6-carboxytetrahydropterin synthase: queD.
- UDP-N-acetyl-alpha-D-glucosamine <=> UDP-N-acetyl-3-(1-carboxyvinyl)-D-glucosamine. Phosphoenolpyruvate + UDP-N-acetyl-alpha-D-glucosamine <=> UDP-N-acetyl-3-(1-carboxyvinyl)-D-glucosamine + Orthophosphate (R00660, EC 2.5.1.7). Catalysed by UDP-N-acetylglucosamine 1-carboxyvinyltransferase: murA (BRDCF_p1448).
- UDP-N-acetyl-3-(1-carboxyvinyl)-D-glucosamine <=> UDP-N-acetylmuramate. UDP-N-acetylmuramate + NAD+ <=> UDP-N-acetyl-3-(1-carboxyvinyl)-D-glucosamine + NADH + H+ (R03191, EC 1.3.1.98). Catalysed by UDP-N-acetylmuramate dehydrogenase: murB (BRDCF_p725).
- UDP-N-acetyl-3-(1-carboxyvinyl)-D-glucosamine <=> UDP-N-acetylmuramate. UDP-N-acetylmuramate + NADP+ <=> UDP-N-acetyl-3-(1-carboxyvinyl)-D-glucosamine + NADPH + H+ (R03192, EC 1.3.1.98). Catalysed by UDP-N-acetylmuramate dehydrogenase: murB.
